A KEGG organism pathway
Organism: Burkholderia pseudomallei MSHR346 (Prokaryotes > Bacteria > Betaproteobacteria > Burkholderia)
Projected from a reference pathway through KEGG orthologs, so not all of it need apply to this organism.

Reaction sequence 1:
1. 5-Phospho-alpha-D-ribose 1-diphosphate + L-Glutamine => 5-Phosphoribosylamine. 5-Phosphoribosylamine + Diphosphate + L-Glutamate <=> L-Glutamine + 5-Phospho-alpha-D-ribose 1-diphosphate + H2O (R01072, EC 2.4.2.14). Catalysed by amidophosphoribosyltransferase: purF (GBP346_B1717).
2. 5-Phosphoribosylamine => 5'-Phosphoribosylglycinamide. ATP + 5-Phosphoribosylamine + Glycine <=> ADP + Orthophosphate + 5'-Phosphoribosylglycinamide (R04144, EC 6.3.4.13). Catalysed by phosphoribosylamine---glycine ligase: purD (GBP346_A1256).
3. 5'-Phosphoribosylglycinamide => 5'-Phosphoribosyl-N-formylglycinamide. 10-Formyltetrahydrofolate + 5'-Phosphoribosylglycinamide <=> Tetrahydrofolate + 5'-Phosphoribosyl-N-formylglycinamide (R04325, EC 2.1.2.2). Catalysed by phosphoribosylglycinamide formyltransferase 1: purN (GBP346_A0898). Alternatively: Formate + ATP + 5'-Phosphoribosylglycinamide <=> ADP + Orthophosphate + 5'-Phosphoribosyl-N-formylglycinamide (R06974, EC 6.3.1.21). Catalysed by phosphoribosylglycinamide formyltransferase 2: purT (GBP346_A1215).
4. 5'-Phosphoribosyl-N-formylglycinamide => 2-(Formamido)-N1-(5'-phosphoribosyl)acetamidine. ATP + 5'-Phosphoribosyl-N-formylglycinamide + L-Glutamine + H2O <=> ADP + Orthophosphate + 2-(Formamido)-N1-(5'-phosphoribosyl)acetamidine + L-Glutamate (R04463, EC 6.3.5.3). Catalysed by phosphoribosylformylglycinamidine synthase: purL (GBP346_A2412).
5. 2-(Formamido)-N1-(5'-phosphoribosyl)acetamidine => Aminoimidazole ribotide. ATP + 2-(Formamido)-N1-(5'-phosphoribosyl)acetamidine <=> ADP + Orthophosphate + Aminoimidazole ribotide (R04208, EC 6.3.3.1). Catalysed by phosphoribosylformylglycinamidine cyclo-ligase: purM (GBP346_A3446).
6. Aminoimidazole ribotide => 5-Carboxyamino-1-(5-phospho-D-ribosyl)imidazole. ATP + Aminoimidazole ribotide + HCO3- <=> ADP + Orthophosphate + 5-Carboxyamino-1-(5-phospho-D-ribosyl)imidazole (R07404, EC 6.3.4.18). Catalysed by 5-(carboxyamino)imidazole ribonucleotide synthase: purK (GBP346_A0766).
7. 5-Carboxyamino-1-(5-phospho-D-ribosyl)imidazole <=> 1-(5-Phospho-D-ribosyl)-5-amino-4-imidazolecarboxylate (R07405, EC 5.4.99.18). Catalysed by 5-(carboxyamino)imidazole ribonucleotide mutase: purE (GBP346_A0765).
8. 1-(5-Phospho-D-ribosyl)-5-amino-4-imidazolecarboxylate <=> 1-(5'-Phosphoribosyl)-5-amino-4-(N-succinocarboxamide)-imidazole. ATP + 1-(5-Phospho-D-ribosyl)-5-amino-4-imidazolecarboxylate + L-Aspartate <=> ADP + Orthophosphate + 1-(5'-Phosphoribosyl)-5-amino-4-(N-succinocarboxamide)-imidazole (R04591, EC 6.3.2.6). Catalysed by phosphoribosylaminoimidazole-succinocarboxamide synthase: purC (GBP346_A0764).
9. 1-(5'-Phosphoribosyl)-5-amino-4-(N-succinocarboxamide)-imidazole <=> 1-(5'-Phosphoribosyl)-5-amino-4-imidazolecarboxamide. 1-(5'-Phosphoribosyl)-5-amino-4-(N-succinocarboxamide)-imidazole <=> Fumarate + 1-(5'-Phosphoribosyl)-5-amino-4-imidazolecarboxamide (R04559, EC 4.3.2.2). Catalysed by adenylosuccinate lyase: purB (GBP346_A3582).
10. 1-(5'-Phosphoribosyl)-5-amino-4-imidazolecarboxamide => 1-(5'-Phosphoribosyl)-5-formamido-4-imidazolecarboxamide. 10-Formyltetrahydrofolate + 1-(5'-Phosphoribosyl)-5-amino-4-imidazolecarboxamide <=> Tetrahydrofolate + 1-(5'-Phosphoribosyl)-5-formamido-4-imidazolecarboxamide (R04560, EC 2.1.2.3). Catalysed by phosphoribosylaminoimidazolecarboxamide formyltransferase / IMP cyclohydrolase: purH (GBP346_A3539).
11. 1-(5'-Phosphoribosyl)-5-formamido-4-imidazolecarboxamide <=> IMP. IMP + H2O <=> 1-(5'-Phosphoribosyl)-5-formamido-4-imidazolecarboxamide (R01127, EC 3.5.4.10). Catalysed by phosphoribosylaminoimidazolecarboxamide formyltransferase / IMP cyclohydrolase: purH.

Reaction sequence 2 (genes listed for only part of it):
1. AMP => IMP. Reaction R00181. No gene is listed for this step.
2. IMP => Inosine. IMP + H2O <=> Inosine + Orthophosphate (R01126, EC 3.1.3.5). Catalysed by 5'/3'-nucleotidase: surE (GBP346_A2309).
3. From the substrate of step 1: AMP => Adenosine. AMP + H2O <=> Adenosine + Orthophosphate (R00183, EC 3.1.3.5). Catalysed by 5'/3'-nucleotidase: surE.
4. Adenosine => Inosine. Adenosine + H2O <=> Inosine + Ammonia (R01560, EC 3.5.4.4). Catalysed by purine-nucleoside/S-methyl-5'-thioadenosine phosphorylase / adenosine deaminase: GBP346_A2275.
5. Inosine <=> Hypoxanthine. Inosine + Orthophosphate <=> Hypoxanthine + alpha-D-Ribose 1-phosphate (R01863, EC 2.4.2.1). Catalysed by purine-nucleoside/S-methyl-5'-thioadenosine phosphorylase / adenosine deaminase: GBP346_A2275.
6. Hypoxanthine => Xanthine. Hypoxanthine + NAD+ + H2O <=> Xanthine + NADH + H+ (R01768, EC 1.17.1.4). Catalysed by xanthine dehydrogenase small subunit: xdhA (GBP346_A3340); xanthine dehydrogenase large subunit: xdhB (GBP346_A3339).
7. Xanthine => Urate. Xanthine + NAD+ + H2O <=> Urate + NADH + H+ (R02103, EC 1.17.1.4). Catalysed by xanthine dehydrogenase small subunit: xdhA; xanthine dehydrogenase large subunit: xdhB.

Reaction sequence 3:
1. IMP => Xanthosine 5'-phosphate. IMP + NAD+ + H2O <=> Xanthosine 5'-phosphate + NADH + H+ (R01130, EC 1.1.1.205). Catalysed by IMP dehydrogenase: guaB (GBP346_A2528).
2. Xanthosine 5'-phosphate => GMP. ATP + Xanthosine 5'-phosphate + Ammonia <=> AMP + Diphosphate + GMP (R01230, EC 6.3.5.2). Catalysed by GMP synthase (glutamine-hydrolysing): GBP346_A2525, GBP346_A4186. Alternatively: ATP + Xanthosine 5'-phosphate + L-Glutamine + H2O <=> AMP + Diphosphate + GMP + L-Glutamate (R01231, EC 6.3.5.2). Catalysed by GMP synthase (glutamine-hydrolysing): GBP346_A2525, GBP346_A4186.
3. GMP <=> GDP. ATP + GMP <=> ADP + GDP (R00332, EC 2.7.4.8). Catalysed by guanylate kinase: gmk (GBP346_A3153).
4. GDP <=> GTP. ATP + GDP <=> ADP + GTP (R00330, EC 2.7.4.6). Catalysed by nucleoside-diphosphate kinase: GBP346_A2301.

Reaction sequence 4:
1. IMP => N6-(1,2-Dicarboxyethyl)-AMP. GTP + IMP + L-Aspartate <=> GDP + Orthophosphate + N6-(1,2-Dicarboxyethyl)-AMP (R01135, EC 6.3.4.4). Catalysed by adenylosuccinate synthase: purA (GBP346_A2286).
2. N6-(1,2-Dicarboxyethyl)-AMP => AMP. N6-(1,2-Dicarboxyethyl)-AMP <=> Fumarate + AMP (R01083, EC 4.3.2.2). Catalysed by adenylosuccinate lyase: purB.
3. AMP <=> ADP. ATP + AMP <=> 2 ADP (R00127, EC 2.7.4.3). Catalysed by adenylate kinase: GBP346_A0850.
4. ADP <=> ATP. ATP + NDP <=> ADP + Nucleoside triphosphate (R00331, EC 2.7.4.6). Catalysed by nucleoside-diphosphate kinase: GBP346_A2301.

Reaction sequence 5:
1. ADP => dADP. dADP + Thioredoxin disulfide + H2O <=> Thioredoxin + ADP (R02017, EC 1.17.4.1). Catalysed by ribonucleoside-diphosphate reductase alpha chain: GBP346_A3658, GBP346_B2569, GBP346_B3323; ribonucleoside-diphosphate reductase beta chain: GBP346_A3657.
2. dADP <=> dATP. ATP + dADP <=> ADP + dATP (R01137, EC 2.7.4.6). Catalysed by nucleoside-diphosphate kinase: GBP346_A2301.
3. New starting compound: GDP => dGDP. dGDP + Thioredoxin disulfide + H2O <=> GDP + Thioredoxin (R02019, EC 1.17.4.1). Catalysed by ribonucleoside-diphosphate reductase alpha chain: GBP346_A3658, GBP346_B2569, GBP346_B3323; ribonucleoside-diphosphate reductase beta chain: GBP346_A3657.
4. dGDP <=> dGTP. ATP + dGDP <=> ADP + dGTP (R01857, EC 2.7.4.6). Catalysed by nucleoside-diphosphate kinase: GBP346_A2301.
5. New starting compound: CDP => dCDP. dCDP + Thioredoxin disulfide + H2O <=> Thioredoxin + CDP (R02024, EC 1.17.4.1). Catalysed by ribonucleoside-diphosphate reductase alpha chain: GBP346_A3658, GBP346_B2569, GBP346_B3323; ribonucleoside-diphosphate reductase beta chain: GBP346_A3657.
6. dCDP => dCTP. ATP + dCDP <=> ADP + dCTP (R02326, EC 2.7.4.6). Catalysed by nucleoside-diphosphate kinase: GBP346_A2301.
7. New starting compound: UDP => dUDP. dUDP + Thioredoxin disulfide + H2O <=> Thioredoxin + UDP (R02018, EC 1.17.4.1). Catalysed by ribonucleoside-diphosphate reductase alpha chain: GBP346_A3658, GBP346_B2569, GBP346_B3323; ribonucleoside-diphosphate reductase beta chain: GBP346_A3657.
8. dUDP => dUTP. ATP + dUDP <=> ADP + dUTP (R02331, EC 2.7.4.6). Catalysed by nucleoside-diphosphate kinase: GBP346_A2301.

Reaction sequence 6:
1. GMP => Guanosine. GMP + H2O <=> Guanosine + Orthophosphate (R01227, EC 3.1.3.5). Catalysed by 5'/3'-nucleotidase: surE.
2. Guanosine <=> Guanine. Guanosine + Orthophosphate <=> Guanine + alpha-D-Ribose 1-phosphate (R02147, EC 2.4.2.1). Catalysed by purine-nucleoside/S-methyl-5'-thioadenosine phosphorylase / adenosine deaminase: GBP346_A2275.
3. Guanine => Xanthine. Guanine + H2O <=> Xanthine + Ammonia (R01676, EC 3.5.4.3). Catalysed by guanine deaminase: guaD (GBP346_A3117).
4. Xanthine => Urate. Reaction R02103 (xdhA, xdhB), as in step 7 of reaction sequence 2.

Reaction sequence 7 (genes listed for only part of it):
1. Xanthine => Urate. Reaction R02103 (xdhA, xdhB), as in step 7 of reaction sequence 2.
2. Urate => 5-Hydroxyisourate. Reaction R02106 or R09514. No gene is listed for this step.
3. 5-Hydroxyisourate => 5-Hydroxy-2-oxo-4-ureido-2,5-dihydro-1H-imidazole-5-carboxylate. 5-Hydroxyisourate + H2O <=> 5-Hydroxy-2-oxo-4-ureido-2,5-dihydro-1H-imidazole-5-carboxylate (R06601, EC 3.5.2.17). Catalysed by 5-hydroxyisourate hydrolase: uraH (GBP346_A2494).
4. 5-Hydroxy-2-oxo-4-ureido-2,5-dihydro-1H-imidazole-5-carboxylate => (S)-Allantoin. 5-Hydroxy-2-oxo-4-ureido-2,5-dihydro-1H-imidazole-5-carboxylate <=> (S)-Allantoin + CO2 (R06604, EC 4.1.1.97). Catalysed by 2-oxo-4-hydroxy-4-carboxy-5-ureidoimidazoline decarboxylase: uraD (GBP346_A2499).
5. (S)-Allantoin <=> Allantoate. (S)-Allantoin + H2O <=> Allantoate (R02425, EC 3.5.2.5). Catalysed by allantoinase: GBP346_A2092; allantoinase: GBP346_A2500.
6. Allantoate <=> Urea. Allantoate + H2O <=> (S)-Ureidoglycolate + Urea (R02422, EC 3.5.3.4). Catalysed by allantoicase: allC (GBP346_A2498), alc (GBP346_A3602).

Further reactions:
- D-Ribose 5-phosphate => 5-Phospho-alpha-D-ribose 1-diphosphate. ATP + D-Ribose 5-phosphate <=> AMP + 5-Phospho-alpha-D-ribose 1-diphosphate (R01049, EC 2.7.6.1). Catalysed by ribose-phosphate pyrophosphokinase: GBP346_A0496.
- 1-(5'-Phosphoribosyl)-5-amino-4-imidazolecarboxamide <=> 5-Amino-4-imidazolecarboxyamide. 1-(5'-Phosphoribosyl)-5-amino-4-imidazolecarboxamide + Diphosphate <=> 5-Amino-4-imidazolecarboxyamide + 5-Phospho-alpha-D-ribose 1-diphosphate (R04378, EC 2.4.2.7). Catalysed by adenine phosphoribosyltransferase: apt (GBP346_A0515).
- AMP => Adenine. AMP + H2O <=> Adenine + D-Ribose 5-phosphate (R00182, EC 3.2.2.4). Catalysed by AMP nucleosidase: amn (GBP346_B1855).
- Adenine => Hypoxanthine. Adenine + H2O <=> Hypoxanthine + Ammonia (R01244, EC 3.5.4.2). Catalysed by adenine deaminase: add (GBP346_A3115).
- Hypoxanthine => IMP. IMP + Diphosphate <=> Hypoxanthine + 5-Phospho-alpha-D-ribose 1-diphosphate (R01132, EC 2.4.2.8). Catalysed by hypoxanthine phosphoribosyltransferase: GBP346_A3664.
- dAMP <=> dADP. ATP + dAMP <=> ADP + dADP (R01547, EC 2.7.4.3). Catalysed by adenylate kinase: GBP346_A0850.
- dAMP <=> Deoxyadenosine. dAMP + H2O <=> Deoxyadenosine + Orthophosphate (R02088, EC 3.1.3.5). Catalysed by 5'/3'-nucleotidase: surE.
- AMP <=> Adenine. AMP + Diphosphate <=> Adenine + 5-Phospho-alpha-D-ribose 1-diphosphate (R00190, EC 2.4.2.7). Catalysed by adenine phosphoribosyltransferase: apt.
- Adenosine <=> AMP. ATP + Adenosine <=> ADP + AMP (R00185, EC 2.7.1.20). Catalysed by adenosine kinase: GBP346_A3653.
- Adenosine <=> Adenine. Adenosine + Orthophosphate <=> Adenine + alpha-D-Ribose 1-phosphate (R01561, EC 2.4.2.1). Catalysed by purine-nucleoside/S-methyl-5'-thioadenosine phosphorylase / adenosine deaminase: GBP346_A2275.
- Xanthine => Xanthosine 5'-phosphate. Xanthosine 5'-phosphate + Diphosphate <=> Xanthine + 5-Phospho-alpha-D-ribose 1-diphosphate (R02142, EC 2.4.2.8). Catalysed by hypoxanthine phosphoribosyltransferase: GBP346_A3664.
- Xanthosine 5'-phosphate => Xanthosine. Xanthosine 5'-phosphate + H2O <=> Xanthosine + Orthophosphate (R02719, EC 3.1.3.5). Catalysed by 5'/3'-nucleotidase: surE.
- (S)-Allantoin <=> (R)(-)-Allantoin (R03925, EC 5.1.99.3). Catalysed by allantoin racemase: GBP346_A2501.
- (S)-Ureidoglycolate <=> Urea + Glyoxylate. (S)-Ureidoglycolate <=> Glyoxylate + Urea (R00776, EC 4.3.2.3). Catalysed by ureidoglycolate lyase: allA_1 (GBP346_A2497), allA_2 (GBP346_A3601).
- Urea => HCO3- + Ammonia. Urea + 2 H2O <=> HCO3- + 2 Ammonia (R13420, EC 3.5.1.5). Catalysed by urease subunit alpha: ureC (GBP346_A3256); urease subunit beta: ureB (GBP346_A3255); urease subunit gamma: ureA (GBP346_A3254).
- Carbamoyl phosphate => HCO3- + Ammonia. ATP + Ammonia + HCO3- <=> ADP + Carbamoyl phosphate + H2O (R00150, EC 2.7.2.2). Catalysed by carbamate kinase: arcC (GBP346_A2010).
- P1,P4-Bis(5'-adenosyl)tetraphosphate => ADP. P1,P4-Bis(5'-adenosyl)tetraphosphate + H2O <=> 2 ADP (R00125, EC 3.6.1.41). Catalysed by bis(5'-nucleosyl)-tetraphosphatase (symmetrical): GBP346_A3286.
- 3',5'-Cyclic AMP => AMP. 3',5'-Cyclic AMP + H2O <=> AMP (R00191, EC 3.1.4.53). Catalysed by 3',5'-cyclic-AMP phosphodiesterase: GBP346_A1432.
- ATP => dATP. ATP + Formate <=> dATP + CO2 + H2O (R11634, EC 1.1.98.6). Catalysed by ribonucleoside-triphosphate reductase (formate): nrdD (GBP346_A2864).
- Guanine => GMP. GMP + Diphosphate <=> Guanine + 5-Phospho-alpha-D-ribose 1-diphosphate (R01229, EC 2.4.2.8). Catalysed by hypoxanthine phosphoribosyltransferase: GBP346_A3664.
- dGTP => dGMP. dGTP + H2O <=> dGMP + Diphosphate (R01855, EC 3.6.1.-). Catalysed by XTP/dITP diphosphohydrolase: rdgB (GBP346_A3156).
- dGMP <=> Deoxyguanosine. dGMP + H2O <=> Deoxyguanosine + Orthophosphate (R01968, EC 3.1.3.5). Catalysed by 5'/3'-nucleotidase: surE.
- dGMP <=> dGDP. ATP + dGMP <=> ADP + dGDP (R02090, EC 2.7.4.8). Catalysed by guanylate kinase: gmk.
- N6-Succino-2-amino-2'-deoxyadenylate => dZMP. N6-Succino-2-amino-2'-deoxyadenylate <=> dZMP + Fumarate (R12851, EC 4.3.2.2). Catalysed by adenylosuccinate lyase: purB.
- dZMP => dZDP. dZMP + ATP <=> dZDP + ADP (R12852, EC 2.7.4.8). Catalysed by guanylate kinase: gmk.
- dZDP => dZTP. dZDP + ATP <=> dZTP + ADP (R12853, EC 2.7.4.6). Catalysed by nucleoside-diphosphate kinase: GBP346_A2301.
- dGTP => Deoxyguanosine. dGTP + H2O <=> Deoxyguanosine + Triphosphate (R01856, EC 3.1.5.1). Catalysed by dGTPase: GBP346_A3883.
- GTP => Guanosine 3'-diphosphate 5'-triphosphate. ATP + GTP <=> AMP + Guanosine 3'-diphosphate 5'-triphosphate (R00429, EC 2.7.6.5). Catalysed by GTP pyrophosphokinase: relA (GBP346_A1754); GTP diphosphokinase / guanosine-3',5'-bis(diphosphate) 3'-diphosphatase: GBP346_A3151.
- Guanosine 3'-diphosphate 5'-triphosphate <=> Guanosine 3',5'-bis(diphosphate). Guanosine 3'-diphosphate 5'-triphosphate + H2O <=> Guanosine 3',5'-bis(diphosphate) + Orthophosphate (R03409, EC 3.6.1.11, 3.6.1.40). Catalysed by exopolyphosphatase / guanosine-5'-triphosphate,3'-diphosphate pyrophosphatase: GBP346_A1528.
- Guanosine 3',5'-bis(diphosphate) <=> GDP. Guanosine 3',5'-bis(diphosphate) + H2O <=> GDP + Diphosphate (R00336, EC 3.1.7.2). Catalysed by GTP diphosphokinase / guanosine-3',5'-bis(diphosphate) 3'-diphosphatase: GBP346_A3151.
- GTP => dGTP. GTP + Formate <=> dGTP + CO2 + H2O (R11633, EC 1.1.98.6). Catalysed by ribonucleoside-triphosphate reductase (formate): nrdD.
- IDP <=> ITP. ATP + IDP <=> ADP + ITP (R00722, EC 2.7.4.6). Catalysed by nucleoside-diphosphate kinase: GBP346_A2301.
- ITP => IMP. ITP + H2O <=> IMP + Diphosphate (R00720, EC 3.6.1.66). Catalysed by XTP/dITP diphosphohydrolase: rdgB.
- ADP-ribose => D-Ribose 5-phosphate. ADP-ribose + H2O <=> AMP + D-Ribose 5-phosphate (R01054, EC 3.6.1.13, 3.6.1.-). Catalysed by ADP-ribose diphosphatase: GBP346_A1329.
- alpha-D-Ribose 1-phosphate <=> D-Ribose 5-phosphate (R01057, EC 5.4.2.2). Catalysed by phosphomannomutase / phosphoglucomutase: GBP346_A3263.
- XTP => Xanthosine 5'-phosphate. XTP + H2O <=> Xanthosine 5'-phosphate + Diphosphate (R02720, EC 3.6.1.66). Catalysed by XTP/dITP diphosphohydrolase: rdgB.
- dIDP <=> dITP. ATP + dIDP <=> ADP + dITP (R03530, EC 2.7.4.6). Catalysed by nucleoside-diphosphate kinase: GBP346_A2301.
- dITP => 2'-Deoxyinosine 5'-phosphate. dITP + H2O <=> 2'-Deoxyinosine 5'-phosphate + Diphosphate (R03531, EC 3.6.1.66). Catalysed by XTP/dITP diphosphohydrolase: rdgB.
- 2',3'-Cyclic AMP => 3'-AMP. 2',3'-Cyclic AMP + H2O <=> 3'-AMP (R03537, EC 3.1.4.16). Catalysed by 2',3'-cyclic-nucleotide 2'-phosphodiesterase / 3'-nucleotidase: GBP346_A0358.
- 3'-AMP => Adenosine. 3'-AMP + H2O <=> Adenosine + Orthophosphate (R01562, EC 3.1.3.6). Catalysed by 2',3'-cyclic-nucleotide 2'-phosphodiesterase / 3'-nucleotidase: GBP346_A0358; 5'/3'-nucleotidase: surE.
- 2',3'-Cyclic GMP => Guanosine 3'-phosphate. 2',3'-Cyclic GMP + H2O <=> Guanosine 3'-phosphate (R05135, EC 3.1.4.16). Catalysed by 2',3'-cyclic-nucleotide 2'-phosphodiesterase / 3'-nucleotidase: GBP346_A0358.
- Guanosine 3'-phosphate => Guanosine. Guanosine 3'-phosphate + H2O <=> Guanosine + Orthophosphate (R02148, EC 3.1.3.6). Catalysed by 2',3'-cyclic-nucleotide 2'-phosphodiesterase / 3'-nucleotidase: GBP346_A0358; 5'/3'-nucleotidase: surE.
- Sulfate => Adenylyl sulfate. ATP + Sulfate <=> Diphosphate + Adenylyl sulfate (R00529, EC 2.7.7.4). Catalysed by sulfate adenylyltransferase subunit 1: GBP346_A1004; sulfate adenylyltransferase subunit 2: GBP346_A1003, GBP346_A2632.
- Adenylyl sulfate => 3'-Phosphoadenylyl sulfate. ATP + Adenylyl sulfate <=> ADP + 3'-Phosphoadenylyl sulfate (R00509, EC 2.7.1.25). Catalysed by adenylylsulfate kinase: cysC_1 (GBP346_A2108), GBP346_A2649, cysC_2 (GBP346_A2855), cysC_3 (GBP346_B2055).

This pathway is Purine metabolism - Burkholderia pseudomallei MSHR346.
KEGG pathway bpr00230
Class: Metabolism > Nucleotide metabolism

Modules complete in this genome:
- De novo purine biosynthesis, PRPP + glutamine => IMP (M00048)
- Adenine ribonucleotide biosynthesis, IMP => ADP,ATP (M00049)
- Guanine ribonucleotide biosynthesis, IMP => GDP,GTP (M00050)
- Deoxyribonucleotide biosynthesis, ADP/GDP/CDP/UDP => dATP/dGTP/dCTP/dUTP (M00053)
- PRPP biosynthesis, ribose-5P => PRPP (M00005)
- Guanine ribonucleotide degradation, GMP => Urate (M00959)
- Adenine ribonucleotide degradation, AMP => Urate (M00958)
